Model Exported from COBRA Toolbox (hongzhonglu/yeast_GEM_multi_omics_analysis): Sphingoglycolipid metabolism
Organism: Saccharomyces cerevisiae S288C
3 reactions and 2 genes.

1. IPC synthase (PI (1-16:0, 2-18:1) ceramide-1 (C24)) (r_3432)
   ceramide-1 (C24) + 1-phosphatidyl-1D-myo-inositol (1-16:0, 2-18:1) -> inositol-P-ceramide A (C24) + diglyceride (1-16:0, 2-18:1)  (cytoplasm)
   Genes: KEI1 [YDR367W] and AUR1 [YKL004W]

2. IPC synthase (PI (1-18:0, 2-18:1) ceramide-1 (C24)) (r_3434)
   ceramide-1 (C24) + 1-phosphatidyl-1D-myo-inositol (1-18:0, 2-18:1) -> inositol-P-ceramide A (C24) + diglyceride (1-18:0, 2-18:1)  (cytoplasm)
   Genes: KEI1 [YDR367W] and AUR1 [YKL004W]

3. IPC synthase (PI (1-18:1, 2-18:1) ceramide-3 (C26)) (r_3491)
   ceramide-3 (C26) + 1-phosphatidyl-1D-myo-inositol (1-18:1, 2-18:1) -> inositol-P-ceramide C (C26) + diglyceride (1-18:1, 2-18:1)  (cytoplasm)
   Genes: KEI1 [YDR367W] and AUR1 [YKL004W]